Pathway: Metabolic pathways - Sinorhizobium sojae (part 5 of 10)
KEGG pathway esj01100
Organism: Sinorhizobium sojae (Prokaryotes > Bacteria > Alphaproteobacteria > Sinorhizobium)
Projected from a reference pathway through KEGG orthologs, so not all of it need apply to this organism.

## Cobalamin biosynthesis, cobyrinate a,c-diamide => cobalamin (module M00122, partly present)
4. Adenosyl cobinamide <=> Adenosyl cobinamide phosphate. Adenosyl cobinamide + ATP <=> Adenosyl cobinamide phosphate + ADP (R05221, EC 2.7.1.156). Catalysed by adenosylcobinamide kinase / adenosylcobinamide-phosphate guanylyltransferase: SJ05684_c19410. Alternatively: Adenosyl cobinamide + GTP <=> Adenosyl cobinamide phosphate + GDP (R06558, EC 2.7.1.156). Catalysed by adenosylcobinamide kinase / adenosylcobinamide-phosphate guanylyltransferase: SJ05684_c19410.
Alternative to steps 3-4: Adenosyl cobyrinate hexaamide <=> Adenosyl cobinamide phosphate. Adenosyl cobyrinate hexaamide + D-1-Aminopropan-2-ol O-phosphate + ATP <=> Adenosyl cobinamide phosphate + ADP + Orthophosphate (R06529, EC 6.3.1.10). Catalysed by cobalamin biosynthesis protein CobC: SJ05684_c19330; adenosylcobinamide-phosphate synthase: SJ05684_c19320.
5. Adenosyl cobinamide phosphate <=> Adenosine-GDP-cobinamide. Adenosyl cobinamide phosphate + GTP <=> Adenosine-GDP-cobinamide + Diphosphate (R05222, EC 2.7.7.62). Catalysed by adenosylcobinamide kinase / adenosylcobinamide-phosphate guanylyltransferase: SJ05684_c19410.
6. New starting compound: Dimethylbenzimidazole <=> N1-(5-Phospho-alpha-D-ribosyl)-5,6-dimethylbenzimidazole. Nicotinate D-ribonucleotide + Dimethylbenzimidazole <=> Nicotinate + N1-(5-Phospho-alpha-D-ribosyl)-5,6-dimethylbenzimidazole + H+ (R04148, EC 2.4.2.21). Catalysed by nicotinate-nucleotide--dimethylbenzimidazole phosphoribosyltransferase: SJ05684_c18260.
7. N1-(5-Phospho-alpha-D-ribosyl)-5,6-dimethylbenzimidazole <=> alpha-Ribazole. Reaction R04594. No gene is listed for this step.
8. Adenosine-GDP-cobinamide + alpha-Ribazole <=> Cobamide coenzyme. Cobamide coenzyme + GMP <=> Adenosine-GDP-cobinamide + alpha-Ribazole (R05223, EC 2.7.8.26). Catalysed by adenosylcobinamide-GDP ribazoletransferase: SJ05684_c18270.

## Riboflavin biosynthesis, plants and bacteria, GTP => riboflavin/FMN/FAD (module M00125, partly present)
1. GTP <=> 2,5-Diamino-6-(5-phospho-D-ribosylamino)pyrimidin-4(3H)-one. GTP + 4 H2O <=> Formate + 2,5-Diamino-6-(5-phospho-D-ribosylamino)pyrimidin-4(3H)-one + 2 Orthophosphate (R00425, EC 3.5.4.25). Catalysed by 3,4-dihydroxy 2-butanone 4-phosphate synthase / GTP cyclohydrolase II: SJ05684_c05060.
2. 2,5-Diamino-6-(5-phospho-D-ribosylamino)pyrimidin-4(3H)-one <=> 5-Amino-6-(5'-phosphoribosylamino)uracil. 2,5-Diamino-6-(5-phospho-D-ribosylamino)pyrimidin-4(3H)-one + H2O <=> 5-Amino-6-(5'-phosphoribosylamino)uracil + Ammonia (R03459, EC 3.5.4.26). Catalysed by diaminohydroxyphosphoribosylaminopyrimidine deaminase / 5-amino-6-(5-phosphoribosylamino)uracil reductase: SJ05684_c08610.
3. 5-Amino-6-(5'-phosphoribosylamino)uracil <=> 5-Amino-6-(5'-phospho-D-ribitylamino)uracil. 5-Amino-6-(5'-phospho-D-ribitylamino)uracil + NADP+ <=> 5-Amino-6-(5'-phosphoribosylamino)uracil + NADPH + H+ (R03458, EC 1.1.1.193). Catalysed by diaminohydroxyphosphoribosylaminopyrimidine deaminase / 5-amino-6-(5-phosphoribosylamino)uracil reductase: SJ05684_c08610.
4. 5-Amino-6-(5'-phospho-D-ribitylamino)uracil <=> 5-Amino-6-(1-D-ribitylamino)uracil. Reaction R07280. No gene is listed for this step.
5. New starting compound: D-Ribulose 5-phosphate <=> L-3,4-Dihydroxybutan-2-one 4-phosphate. D-Ribulose 5-phosphate <=> L-3,4-Dihydroxybutan-2-one 4-phosphate + Formate (R07281, EC 4.1.99.12). Catalysed by 3,4-dihydroxy 2-butanone 4-phosphate synthase: SJ05684_b54130; 3,4-dihydroxy 2-butanone 4-phosphate synthase / GTP cyclohydrolase II: SJ05684_c05060.
6. 5-Amino-6-(1-D-ribitylamino)uracil + L-3,4-Dihydroxybutan-2-one 4-phosphate <=> 6,7-Dimethyl-8-(D-ribityl)lumazine. 5-Amino-6-(1-D-ribitylamino)uracil + L-3,4-Dihydroxybutan-2-one 4-phosphate <=> 6,7-Dimethyl-8-(D-ribityl)lumazine + 2 H2O + Orthophosphate (R04457, EC 2.5.1.78). Catalysed by 6,7-dimethyl-8-ribityllumazine synthase: SJ05684_c08650, SJ05684_c23100.
7. 6,7-Dimethyl-8-(D-ribityl)lumazine <=> Riboflavin. 2 6,7-Dimethyl-8-(D-ribityl)lumazine <=> Riboflavin + 5-Amino-6-(1-D-ribitylamino)uracil (R00066, EC 2.5.1.9). Catalysed by riboflavin synthase: SJ05684_c08620.
8. Riboflavin <=> FMN. ATP + Riboflavin <=> ADP + FMN (R00549, EC 2.7.1.26). Catalysed by riboflavin kinase / FMN adenylyltransferase: SJ05684_c03970.
9. FMN <=> FAD. ATP + FMN <=> Diphosphate + FAD (R00161, EC 2.7.7.2). Catalysed by riboflavin kinase / FMN adenylyltransferase: SJ05684_c03970.

## Formaldehyde assimilation, serine pathway (module M00346, partly present)
1. Glycine <=> L-Serine. Reaction R00945 (SJ05684_c08590), as in step 4 of module M00975.
2. L-Serine <=> Hydroxypyruvate. Reaction R00588 (SJ05684_b48770), as in step 7 of module M00532.
3. Hydroxypyruvate <=> D-Glycerate. Reaction R01388 (SJ05684_c35380, SJ05684_b50150, SJ05684_c35560), as in step 8 of module M00532.
4. D-Glycerate <=> 2-Phospho-D-glycerate. D-Glycerate + ATP <=> 2-Phospho-D-glycerate + ADP (R08572, EC 2.7.1.165). Catalysed by glycerate 2-kinase: SJ05684_b44530, SJ05684_c11200, SJ05684_c33200.
5. 2-Phospho-D-glycerate <=> Phosphoenolpyruvate. Reaction R00658 (SJ05684_c12860), as in step 9 of module M00001.
6. Phosphoenolpyruvate <=> Oxaloacetate. Reaction R00345. No gene is listed for this step.
7. Oxaloacetate <=> (S)-Malate. Reaction R00342 (SJ05684_c31350), as in step 10 of module M00009.
8. (S)-Malate <=> L-Malyl-CoA. ATP + (S)-Malate + CoA <=> ADP + Orthophosphate + L-Malyl-CoA (R01256, EC 6.2.1.9). Catalysed by malate-CoA ligase subunit alpha: SJ05684_b48800; malate-CoA ligase subunit beta: SJ05684_b48790.
9. L-Malyl-CoA <=> Glyoxylate. Reaction R00473 (SJ05684_b48780), as in step 5 of module M00012.
10. Glyoxylate <=> Glycine. Reaction R00588 (SJ05684_b48770), as in step 7 of module M00532.

## Deoxyribonucleotide biosynthesis, ADP/GDP/CDP/UDP => dATP/dGTP/dCTP/dUTP (module M00053, partly present)
1. ADP <=> dADP. dADP + Thioredoxin disulfide + H2O <=> Thioredoxin + ADP (R02017, EC 1.17.4.1). Catalysed by ribonucleoside-diphosphate reductase alpha chain: SJ05684_c15770.
2. dADP <=> dATP. ATP + dADP <=> ADP + dATP (R01137, EC 2.7.4.6). Catalysed by nucleoside-diphosphate kinase: SJ05684_c08080.
3. New starting compound: GDP <=> dGDP. dGDP + Thioredoxin disulfide + H2O <=> GDP + Thioredoxin (R02019, EC 1.17.4.1). Catalysed by ribonucleoside-diphosphate reductase alpha chain: SJ05684_c15770.
4. dGDP <=> dGTP. ATP + dGDP <=> ADP + dGTP (R01857, EC 2.7.4.6). Catalysed by nucleoside-diphosphate kinase: SJ05684_c08080.
5. New starting compound: CDP <=> dCDP. dCDP + Thioredoxin disulfide + H2O <=> Thioredoxin + CDP (R02024, EC 1.17.4.1). Catalysed by ribonucleoside-diphosphate reductase alpha chain: SJ05684_c15770.
6. dCDP <=> dCTP. ATP + dCDP <=> ADP + dCTP (R02326, EC 2.7.4.6). Catalysed by nucleoside-diphosphate kinase: SJ05684_c08080.
7. New starting compound: UDP <=> dUDP. dUDP + Thioredoxin disulfide + H2O <=> Thioredoxin + UDP (R02018, EC 1.17.4.1). Catalysed by ribonucleoside-diphosphate reductase alpha chain: SJ05684_c15770.
8. dUDP <=> dUTP. ATP + dUDP <=> ADP + dUTP (R02331, EC 2.7.4.6). Catalysed by nucleoside-diphosphate kinase: SJ05684_c08080.

## KDO2-lipid A biosynthesis, Raetz pathway, LpxL-LpxM type (module M00060, partly present)
1. UDP-N-acetyl-alpha-D-glucosamine <=> UDP-3-O-(3-hydroxytetradecanoyl)-N-acetylglucosamine. (3R)-3-Hydroxytetradecanoyl-[acyl-carrier protein] + UDP-N-acetyl-alpha-D-glucosamine <=> Acyl-carrier protein + UDP-3-O-(3-hydroxytetradecanoyl)-N-acetylglucosamine (R04567, EC 2.3.1.129). Catalysed by UDP-N-acetylglucosamine acyltransferase: SJ05684_c13490.
2. UDP-3-O-(3-hydroxytetradecanoyl)-N-acetylglucosamine <=> UDP-3-O-(3-hydroxytetradecanoyl)-D-glucosamine. UDP-3-O-(3-hydroxytetradecanoyl)-N-acetylglucosamine + H2O <=> UDP-3-O-(3-hydroxytetradecanoyl)-D-glucosamine + Acetate (R04587, EC 3.5.1.108). Catalysed by UDP-3-O-[3-hydroxymyristoyl] N-acetylglucosamine deacetylase: SJ05684_c22500.
3. UDP-3-O-(3-hydroxytetradecanoyl)-D-glucosamine <=> UDP-2,3-bis(3-hydroxytetradecanoyl)glucosamine. UDP-3-O-(3-hydroxytetradecanoyl)-D-glucosamine + (3R)-3-Hydroxytetradecanoyl-[acyl-carrier protein] <=> UDP-2,3-bis(3-hydroxytetradecanoyl)glucosamine + Acyl-carrier protein (R04550, EC 2.3.1.191). Catalysed by UDP-3-O-[3-hydroxymyristoyl] glucosamine N-acyltransferase: SJ05684_c13470.
4. UDP-2,3-bis(3-hydroxytetradecanoyl)glucosamine <=> Lipid X. UDP-2,3-bis(3-hydroxytetradecanoyl)glucosamine + H2O <=> UMP + Lipid X (R04549, EC 3.6.1.54). Catalysed by UDP-2,3-diacylglucosamine hydrolase: SJ05684_c13500.
5. UDP-2,3-bis(3-hydroxytetradecanoyl)glucosamine + Lipid X <=> Lipid A disaccharide. UDP-2,3-bis(3-hydroxytetradecanoyl)glucosamine + Lipid X <=> UDP + Lipid A disaccharide (R04606, EC 2.4.1.182). Catalysed by lipid-A-disaccharide synthase: SJ05684_c13510.
6. Lipid A disaccharide <=> 2,3,2'3'-Tetrakis(3-hydroxytetradecanoyl)-D-glucosaminyl-1,6-beta-D-glucosamine 1,4'-bisphosphate. ATP + Lipid A disaccharide <=> ADP + 2,3,2'3'-Tetrakis(3-hydroxytetradecanoyl)-D-glucosaminyl-1,6-beta-D-glucosamine 1,4'-bisphosphate (R04657, EC 2.7.1.130). Catalysed by tetraacyldisaccharide 4'-kinase: SJ05684_c04110.
7. 2,3,2'3'-Tetrakis(3-hydroxytetradecanoyl)-D-glucosaminyl-1,6-beta-D-glucosamine 1,4'-bisphosphate <=> 3-Deoxy-D-manno-octulosonyl-lipid IV(A). 2,3,2'3'-Tetrakis(3-hydroxytetradecanoyl)-D-glucosaminyl-1,6-beta-D-glucosamine 1,4'-bisphosphate + CMP-3-deoxy-D-manno-octulosonate <=> 3-Deoxy-D-manno-octulosonyl-lipid IV(A) + CMP (R04658, EC 2.4.99.12). Catalysed by 3-deoxy-D-manno-octulosonic-acid transferase: SJ05684_c04090.
8. 3-Deoxy-D-manno-octulosonyl-lipid IV(A) <=> KDO2-lipid IVA. 3-Deoxy-D-manno-octulosonyl-lipid IV(A) + CMP-3-deoxy-D-manno-octulosonate <=> KDO2-lipid IVA + CMP (R05074, EC 2.4.99.13). Catalysed by 3-deoxy-D-manno-octulosonic-acid transferase: SJ05684_c04090.
9. KDO2-lipid IVA <=> Lauroyl-KDO2-lipid IV(A). Reaction R05146. No gene is listed for this step.
10. Lauroyl-KDO2-lipid IV(A) <=> KDO2-lipid A. Reaction R05075. No gene is listed for this step.

## Methionine biosynthesis, aspartate => homoserine => methionine (module M00017, partly present)
1. L-Aspartate <=> 4-Phospho-L-aspartate. Reaction R00480 (SJ05684_c26290), as in step 1 of module M00016.
2. 4-Phospho-L-aspartate <=> L-Aspartate 4-semialdehyde. Reaction R02291 (SJ05684_c33390), as in step 2 of module M00016.
3. L-Aspartate 4-semialdehyde <=> L-Homoserine. Reaction R01773 (SJ05684_b54590, SJ05684_c14080), as in step 3 of module M00018. Alternatively: Reaction R01775 (SJ05684_b54590, SJ05684_c14080), as in step 3 of module M00018.
4. L-Homoserine <=> O-Succinyl-L-homoserine. Succinyl-CoA + L-Homoserine <=> CoA + O-Succinyl-L-homoserine (R01777, EC 2.3.1.46). Catalysed by homoserine O-succinyltransferase/O-acetyltransferase: SJ05684_c31900.
5. O-Succinyl-L-homoserine <=> L-Cystathionine. Reaction R03260. No gene is listed for this step.
6. From the product of step 3: L-Homoserine <=> O-Phospho-L-homoserine. Reaction R01771 (SJ05684_b54620, SJ05684_c05190), as in step 4 of module M00018.
7. O-Phospho-L-homoserine <=> L-Cystathionine. Reaction R13363. No gene is listed for this step.
8. L-Cystathionine <=> L-Homocysteine. L-Cystathionine + H2O <=> L-Homocysteine + Ammonia + Pyruvate (R01286, EC 4.4.1.13). Catalysed by cysteine-S-conjugate beta-lyase: SJ05684_c13220; cysteine-S-conjugate beta-lyase: SJ05684_b52430.
9. L-Homocysteine <=> L-Methionine. 5-Methyltetrahydrofolate + L-Homocysteine <=> Tetrahydrofolate + L-Methionine (R00946, EC 2.1.1.13). Catalysed by 5-methyltetrahydrofolate--homocysteine methyltransferase: SJ05684_c19500, SJ05684_c19920, SJ05684_c30050.

## Ethylmalonyl pathway (module M00373, partly present)
1. Acetyl-CoA <=> Acetoacetyl-CoA. Reaction R00238 (SJ05684_b46700, SJ05684_c01400, SJ05684_c04880, SJ05684_c29520, SJ05684_c32930, SJ05684_b43650), as in step 28 of module M00087.
2. Acetoacetyl-CoA <=> (R)-3-Hydroxybutanoyl-CoA. (R)-3-Hydroxybutanoyl-CoA + NADP+ <=> Acetoacetyl-CoA + NADPH + H+ (R01977, EC 1.1.1.36). Catalysed by acetoacetyl-CoA reductase: SJ05684_c32920.
3. (R)-3-Hydroxybutanoyl-CoA <=> Crotonoyl-CoA. Reaction R03027. No gene is listed for this step.
4. Crotonoyl-CoA <=> (2S)-Ethylmalonyl-CoA. Reaction R09291. No gene is listed for this step.
5. (2S)-Ethylmalonyl-CoA <=> (2R)-Ethylmalonyl-CoA (R09979, EC 5.1.99.1). Catalysed by methylmalonyl-CoA/ethylmalonyl-CoA epimerase: SJ05684_c09450.
6. (2R)-Ethylmalonyl-CoA <=> (2S)-Methylsuccinyl-CoA. Reaction R09292. No gene is listed for this step.
7. (2S)-Methylsuccinyl-CoA <=> 2-Methylfumaryl-CoA. Reaction R09293. No gene is listed for this step.
8. 2-Methylfumaryl-CoA <=> L-erythro-3-Methylmalyl-CoA. Reaction R05076. No gene is listed for this step.
9. L-erythro-3-Methylmalyl-CoA <=> Propanoyl-CoA + Glyoxylate. Propanoyl-CoA + Glyoxylate <=> L-erythro-3-Methylmalyl-CoA (R00934, EC 4.1.3.24). Catalysed by malyl-CoA/(S)-citramalyl-CoA lyase: SJ05684_b48780.
10. Glyoxylate <=> L-Malyl-CoA. Reaction R00473 (SJ05684_b48780), as in step 5 of module M00012.
11. L-Malyl-CoA <=> (S)-Malate. Reaction R10612. No gene is listed for this step.
12. From the product of step 9: Propanoyl-CoA <=> (S)-Methylmalonyl-CoA. Reaction R01859 (SJ05684_b43930, SJ05684_b43950, SJ05684_b56430), as in step 1 of module M00741.
13. (S)-Methylmalonyl-CoA <=> (R)-Methylmalonyl-CoA. Reaction R02765 (SJ05684_c09450), as in step 2 of module M00741.
14. (R)-Methylmalonyl-CoA <=> Succinyl-CoA. Reaction R00833 (SJ05684_b43920), as in step 3 of module M00741.

## Pimeloyl-ACP biosynthesis, BioC-BioH pathway, malonyl-ACP => pimeloyl-ACP (module M00572, partly present)
1. Malonyl-[acyl-carrier protein] <=> Malonyl-[acp] methyl ester. Reaction R09543. No gene is listed for this step.
2. Malonyl-[acp] methyl ester <=> 3-Ketoglutaryl-[acp] methyl ester. Malonyl-[acp] methyl ester + Malonyl-[acyl-carrier protein] <=> 3-Ketoglutaryl-[acp] methyl ester + CO2 + Acyl-carrier protein (R10115, EC 2.3.1.179, 2.3.1.41). Catalysed by 3-oxoacyl-[acyl-carrier-protein] synthase I: SJ05684_c35810; 3-oxoacyl-[acyl-carrier-protein] synthase II: SJ05684_c07880, SJ05684_c17730, SJ05684_c19260, SJ05684_c19270.
3. 3-Ketoglutaryl-[acp] methyl ester <=> 3-Hydroxyglutaryl-[acp] methyl ester. 3-Ketoglutaryl-[acp] methyl ester + NADPH + H+ <=> 3-Hydroxyglutaryl-[acp] methyl ester + NADP+ (R10116, EC 1.1.1.100). Catalysed by 3-oxoacyl-[acyl-carrier protein] reductase: SJ05684_c07860, SJ05684_c30970, SJ05684_c33230.
4. 3-Hydroxyglutaryl-[acp] methyl ester <=> Enoylglutaryl-[acp] methyl ester. 3-Hydroxyglutaryl-[acp] methyl ester <=> Enoylglutaryl-[acp] methyl ester + H2O (R10117, EC 4.2.1.59). Catalysed by 3-hydroxyacyl-[acyl-carrier-protein] dehydratase: SJ05684_c13480, SJ05684_c19280.
5. Enoylglutaryl-[acp] methyl ester <=> Glutaryl-[acp] methyl ester. Enoylglutaryl-[acp] methyl ester + NADPH + H+ <=> Glutaryl-[acp] methyl ester + NADP+ (R10118, EC 1.3.1.10). Catalysed by enoyl-[acyl-carrier protein] reductase I: SJ05684_c05010, SJ05684_c35800.
6. Glutaryl-[acp] methyl ester <=> 3-Ketopimeloyl-[acp] methyl ester. Glutaryl-[acp] methyl ester + Malonyl-[acyl-carrier protein] <=> 3-Ketopimeloyl-[acp] methyl ester + CO2 + Acyl-carrier protein (R10119, EC 2.3.1.179, 2.3.1.41). Catalysed by 3-oxoacyl-[acyl-carrier-protein] synthase I: SJ05684_c35810; 3-oxoacyl-[acyl-carrier-protein] synthase II: SJ05684_c07880, SJ05684_c17730, SJ05684_c19260, SJ05684_c19270.
7. 3-Ketopimeloyl-[acp] methyl ester <=> 3-Hydroxypimeloyl-[acp] methyl ester. 3-Ketopimeloyl-[acp] methyl ester + NADPH + H+ <=> 3-Hydroxypimeloyl-[acp] methyl ester + NADP+ (R10120, EC 1.1.1.100). Catalysed by 3-oxoacyl-[acyl-carrier protein] reductase: SJ05684_c07860, SJ05684_c30970, SJ05684_c33230.
8. 3-Hydroxypimeloyl-[acp] methyl ester <=> Enoylpimeloyl-[acp] methyl ester. 3-Hydroxypimeloyl-[acp] methyl ester <=> Enoylpimeloyl-[acp] methyl ester + H2O (R10121, EC 4.2.1.59). Catalysed by 3-hydroxyacyl-[acyl-carrier-protein] dehydratase: SJ05684_c13480, SJ05684_c19280.
9. Enoylpimeloyl-[acp] methyl ester <=> Pimeloyl-[acyl-carrier protein] methyl ester. Enoylpimeloyl-[acp] methyl ester + NADPH + H+ <=> Pimeloyl-[acyl-carrier protein] methyl ester + NADP+ (R10122, EC 1.3.1.10). Catalysed by enoyl-[acyl-carrier protein] reductase I: SJ05684_c05010, SJ05684_c35800.
10. Pimeloyl-[acyl-carrier protein] methyl ester <=> Pimeloyl-[acyl-carrier protein]. Reaction R09725. No gene is listed for this step.

## Phenylacetate degradation, phenylaxetate => acetyl-CoA/succinyl-CoA (module M00878, partly present)
1. Phenylacetic acid <=> Phenylacetyl-CoA. Reaction R02539. No gene is listed for this step.
2. Phenylacetyl-CoA <=> 2-(1,2-Epoxy-1,2-dihydrophenyl)acetyl-CoA. Phenylacetyl-CoA + Oxygen + NADPH + H+ <=> 2-(1,2-Epoxy-1,2-dihydrophenyl)acetyl-CoA + H2O + NADP+ (R09838, EC 1.14.13.149). Catalysed by ring-1,2-phenylacetyl-CoA epoxidase subunit PaaA: SJ05684_b47310, SJ05684_b47360; ring-1,2-phenylacetyl-CoA epoxidase subunit PaaB: SJ05684_b47320; ring-1,2-phenylacetyl-CoA epoxidase subunit PaaC: SJ05684_b47330; ring-1,2-phenylacetyl-CoA epoxidase subunit PaaD: SJ05684_b47340; ring-1,2-phenylacetyl-CoA epoxidase subunit PaaE: SJ05684_b47350.
3. 2-(1,2-Epoxy-1,2-dihydrophenyl)acetyl-CoA <=> 2-Oxepin-2(3H)-ylideneacetyl-CoA (R09837, EC 5.3.3.18). Catalysed by 2-(1,2-epoxy-1,2-dihydrophenyl)acetyl-CoA isomerase: SJ05684_b47390.
4. 2-Oxepin-2(3H)-ylideneacetyl-CoA <=> 3-Oxo-5,6-dehydrosuberyl-CoA semialdehyde. 2-Oxepin-2(3H)-ylideneacetyl-CoA + H2O <=> 3-Oxo-5,6-dehydrosuberyl-CoA semialdehyde (R09836, EC 3.3.2.12). Catalysed by oxepin-CoA hydrolase / 3-oxo-5,6-dehydrosuberyl-CoA semialdehyde dehydrogenase: SJ05684_b47370.
5. 3-Oxo-5,6-dehydrosuberyl-CoA semialdehyde <=> 3-Oxo-5,6-dehydrosuberyl-CoA. 3-Oxo-5,6-dehydrosuberyl-CoA semialdehyde + NADP+ + H2O <=> 3-Oxo-5,6-dehydrosuberyl-CoA + NADPH + H+ (R09820, EC 1.2.1.91). Catalysed by oxepin-CoA hydrolase / 3-oxo-5,6-dehydrosuberyl-CoA semialdehyde dehydrogenase: SJ05684_b47370.
6. 3-Oxo-5,6-dehydrosuberyl-CoA <=> 5-Carboxy-2-pentenoyl-CoA. 3-Oxo-5,6-dehydrosuberyl-CoA + CoA <=> 5-Carboxy-2-pentenoyl-CoA + Acetyl-CoA (R09839, EC 2.3.1.223). Catalysed by 2-(1,2-epoxy-1,2-dihydrophenyl)acetyl-CoA isomerase: SJ05684_b47390.
7. 5-Carboxy-2-pentenoyl-CoA <=> (3S)-3-Hydroxyadipyl-CoA. 5-Carboxy-2-pentenoyl-CoA + H2O <=> (3S)-3-Hydroxyadipyl-CoA (R06942, EC 4.2.1.17). Catalysed by enoyl-CoA hydratase: SJ05684_c37040; 3-hydroxyacyl-CoA dehydrogenase / enoyl-CoA hydratase / 3-hydroxybutyryl-CoA epimerase: SJ05684_b46710, SJ05684_c01390.
8. (3S)-3-Hydroxyadipyl-CoA <=> 3-Oxoadipyl-CoA. (3S)-3-Hydroxyadipyl-CoA + NAD+ <=> 3-Oxoadipyl-CoA + NADH + H+ (R06941, EC 1.1.1.157, 1.1.1.35). Catalysed by 3-hydroxybutyryl-CoA dehydrogenase: SJ05684_b58340, SJ05684_c26620; 3-hydroxyacyl-CoA dehydrogenase / enoyl-CoA hydratase / 3-hydroxybutyryl-CoA epimerase: SJ05684_b46710, SJ05684_c01390.
9. 3-Oxoadipyl-CoA <=> Succinyl-CoA. Succinyl-CoA + Acetyl-CoA <=> CoA + 3-Oxoadipyl-CoA (R00829, EC 2.3.1.16). Catalysed by acetyl-CoA acyltransferase: SJ05684_b43650.

## De novo pyrimidine biosynthesis, glutamine (+ PRPP) => UMP (module M00051, partly present)
1. L-Glutamine <=> Carbamoyl phosphate. 2 ATP + L-Glutamine + HCO3- + H2O <=> 2 ADP + Orthophosphate + L-Glutamate + Carbamoyl phosphate (R00575, EC 6.3.5.5). Catalysed by carbamoyl-phosphate synthase large subunit: SJ05684_c15580; carbamoyl-phosphate synthase small subunit: SJ05684_c23610.
2. Carbamoyl phosphate <=> N-Carbamoyl-L-aspartate. Carbamoyl phosphate + L-Aspartate <=> Orthophosphate + N-Carbamoyl-L-aspartate (R01397, EC 2.1.3.2). Catalysed by aspartate carbamoyltransferase catalytic subunit: SJ05684_c09700.
3. N-Carbamoyl-L-aspartate <=> (S)-Dihydroorotate. (S)-Dihydroorotate + H2O <=> N-Carbamoyl-L-aspartate (R01993, EC 3.5.2.3). Catalysed by dihydroorotase: SJ05684_c00990, SJ05684_c09690.
4. (S)-Dihydroorotate <=> Orotate. (S)-Dihydroorotate + Quinone <=> Orotate + Hydroquinone (R01868, EC 1.3.5.2). Catalysed by dihydroorotate dehydrogenase: SJ05684_c01600.
5. Orotate + 5-Phospho-alpha-D-ribose 1-diphosphate <=> Orotidine 5'-phosphate. Orotidine 5'-phosphate + Diphosphate <=> Orotate + 5-Phospho-alpha-D-ribose 1-diphosphate (R01870, EC 2.4.2.10). Catalysed by orotate phosphoribosyltransferase: SJ05684_c01000.
6. Orotidine 5'-phosphate <=> UMP. Orotidine 5'-phosphate <=> UMP + CO2 (R00965, EC 4.1.1.23). Catalysed by orotidine-5'-phosphate decarboxylase: SJ05684_c36700.

## Pyrimidine deoxyribonucleotide biosynthesis, UDP => dTTP (module M00938, partly present)
1. UDP <=> dUDP. Reaction R02018 (SJ05684_c15770), as in step 7 of module M00053.
2. dUDP <=> dUTP. Reaction R02331 (SJ05684_c08080), as in step 8 of module M00053.
3. dUTP <=> dUMP. dUTP + H2O <=> dUMP + Diphosphate (R02100, EC 3.6.1.23). Catalysed by dUTP diphosphatase: SJ05684_c36830.
4. dUMP <=> dTMP. dUMP + 5,10-Methylenetetrahydrofolate <=> Dihydrofolate + dTMP (R02101, EC 2.1.1.45). Catalysed by thymidylate synthase: SJ05684_c22100.
5. dTMP <=> dTDP. ATP + dTMP <=> ADP + dTDP (R02094, EC 2.7.4.9). Catalysed by dTMP kinase: SJ05684_c15140.
6. dTDP <=> dTTP. ATP + dTDP <=> ADP + dTTP (R02093, EC 2.7.4.6). Catalysed by nucleoside-diphosphate kinase: SJ05684_c08080.

## Ubiquinone biosynthesis, prokaryotes, chorismate (+ polyprenyl-PP) => ubiquinol (module M00117, partly present)
1. Chorismate <=> 4-Hydroxybenzoate. Reaction R01302. No gene is listed for this step.
2. 4-Hydroxybenzoate + all-trans-Polyprenyl diphosphate <=> 4-Hydroxy-3-polyprenylbenzoate. all-trans-Polyprenyl diphosphate + 4-Hydroxybenzoate <=> 4-Hydroxy-3-polyprenylbenzoate + Diphosphate (R05000, EC 2.5.1.39). Catalysed by 4-hydroxybenzoate polyprenyltransferase: SJ05684_c04610.
3. 4-Hydroxy-3-polyprenylbenzoate <=> 2-Polyprenylphenol. Reaction R04985. No gene is listed for this step.
4. 2-Polyprenylphenol <=> 2-Polyprenyl-6-hydroxyphenol. Reaction R08768. No gene is listed for this step.
5. 2-Polyprenyl-6-hydroxyphenol <=> 2-Polyprenyl-6-methoxyphenol. 2-Polyprenyl-6-hydroxyphenol + S-Adenosyl-L-methionine <=> 2-Polyprenyl-6-methoxyphenol + S-Adenosyl-L-homocysteine (R08769, EC 2.1.1.222). Catalysed by 2-polyprenyl-6-hydroxyphenyl methylase / 3-demethylubiquinone-9 3-methyltransferase: SJ05684_c26320.
6. 2-Polyprenyl-6-methoxyphenol <=> 2-Methoxy-6-all-trans-polyprenyl-1,4-benzoquinol. 2-Polyprenyl-6-methoxyphenol + Oxygen <=> 2-Methoxy-6-all-trans-polyprenyl-1,4-benzoquinol + H2O (R12658, EC 1.14.13.-). Catalysed by 2-octaprenyl-6-methoxyphenol hydroxylase: SJ05684_c14440, SJ05684_c31740.
7. 2-Methoxy-6-all-trans-polyprenyl-1,4-benzoquinol <=> 5-Methoxy-2-methyl-3-(all-trans-polyprenyl)benzene-1,4-diol. S-Adenosyl-L-methionine + 2-Methoxy-6-all-trans-polyprenyl-1,4-benzoquinol <=> S-Adenosyl-L-homocysteine + 5-Methoxy-2-methyl-3-(all-trans-polyprenyl)benzene-1,4-diol (R09737, EC 2.1.1.201). Catalysed by demethylmenaquinone methyltransferase / 2-methoxy-6-polyprenyl-1,4-benzoquinol methylase: SJ05684_c37010.
8. 5-Methoxy-2-methyl-3-(all-trans-polyprenyl)benzene-1,4-diol <=> 3-Demethylubiquinol. Reaction R12067. No gene is listed for this step.
9. 3-Demethylubiquinol <=> Ubiquinol. S-Adenosyl-L-methionine + 3-Demethylubiquinol <=> S-Adenosyl-L-homocysteine + Ubiquinol (R12657, EC 2.1.1.64). Catalysed by 2-polyprenyl-6-hydroxyphenyl methylase / 3-demethylubiquinone-9 3-methyltransferase: SJ05684_c26320.

## Pyridoxal phosphate biosynthesis, erythrose-4P => pyridoxal-P (module M00124, partly present)
1. D-Erythrose 4-phosphate <=> 4-Phospho-D-erythronate. Reaction R01825. No gene is listed for this step.
2. 4-Phospho-D-erythronate <=> 2-Oxo-3-hydroxy-4-phosphobutanoate. Reaction R04210. No gene is listed for this step.
3. 2-Oxo-3-hydroxy-4-phosphobutanoate <=> O-Phospho-4-hydroxy-L-threonine. O-Phospho-4-hydroxy-L-threonine + 2-Oxoglutarate <=> 2-Oxo-3-hydroxy-4-phosphobutanoate + L-Glutamate (R05085, EC 2.6.1.52). Catalysed by phosphoserine aminotransferase: SJ05684_c27440.
4. O-Phospho-4-hydroxy-L-threonine <=> 2-Amino-3-oxo-4-phosphonooxybutyrate. O-Phospho-4-hydroxy-L-threonine + NAD+ <=> 2-Amino-3-oxo-4-phosphonooxybutyrate + NADH + H+ (R05681, EC 1.1.1.262). Catalysed by 4-hydroxythreonine-4-phosphate dehydrogenase: SJ05684_c07930, SJ05684_c12520.
5. 2-Amino-3-oxo-4-phosphonooxybutyrate <=> 3-Amino-2-oxopropyl phosphate. 2-Amino-3-oxo-4-phosphonooxybutyrate <=> 3-Amino-2-oxopropyl phosphate + CO2 (R07406, EC 1.1.1.262). Catalysed by 4-hydroxythreonine-4-phosphate dehydrogenase: SJ05684_c07930, SJ05684_c12520.
6. 3-Amino-2-oxopropyl phosphate <=> Pyridoxine phosphate. 3-Amino-2-oxopropyl phosphate + 1-Deoxy-D-xylulose 5-phosphate <=> Pyridoxine phosphate + Orthophosphate + 2 H2O (R05838, EC 2.6.99.2). Catalysed by pyridoxine 5-phosphate synthase: SJ05684_c21300.
7. Pyridoxine phosphate <=> Pyridoxal phosphate. Pyridoxine phosphate + Oxygen <=> Hydrogen peroxide + Pyridoxal phosphate (R00278, EC 1.4.3.5). Catalysed by pyridoxamine 5'-phosphate oxidase: SJ05684_c04970.

## Thiamine biosynthesis, prokaryotes, AIR (+ DXP/glycine) => TMP/TPP (module M00895, partly present)
1. Sulfur-carrier protein <=> Adenylyl-[sulfur-carrier protein]. Reaction R07459. No gene is listed for this step.
2. Adenylyl-[sulfur-carrier protein] <=> Thiocarboxy-[sulfur-carrier protein]. Reaction R07461. No gene is listed for this step.
3. New starting compound: Glycine <=> Iminoglycine. Glycine + Oxygen <=> Iminoglycine + Hydrogen peroxide (R07463, EC 1.4.3.19). Catalysed by glycine oxidase: SJ05684_b42680, SJ05684_c24780.
4. 1-Deoxy-D-xylulose 5-phosphate + Iminoglycine + Thiocarboxy-[sulfur-carrier protein] <=> 2-[(2R,5Z)-2-Carboxy-4-methylthiazol-5(2H)-ylidene]ethyl phosphate. 1-Deoxy-D-xylulose 5-phosphate + Iminoglycine + Thiocarboxy-[sulfur-carrier protein] <=> 2-[(2R,5Z)-2-Carboxy-4-methylthiazol-5(2H)-ylidene]ethyl phosphate + Sulfur-carrier protein + 2 H2O (R10247, EC 2.8.1.10). Catalysed by thiazole synthase: SJ05684_b42660.
5. 2-[(2R,5Z)-2-Carboxy-4-methylthiazol-5(2H)-ylidene]ethyl phosphate <=> 2-(2-Carboxy-4-methylthiazol-5-yl)ethyl phosphate. Reaction R09977. No gene is listed for this step.
6. New starting compound: Aminoimidazole ribotide <=> 4-Amino-2-methyl-5-(phosphooxymethyl)pyrimidine. Aminoimidazole ribotide + S-Adenosyl-L-methionine <=> 4-Amino-2-methyl-5-(phosphooxymethyl)pyrimidine + 5'-Deoxyadenosine + L-Methionine + Formate + CO (R03472, EC 4.1.99.17). Catalysed by phosphomethylpyrimidine synthase: SJ05684_b42690.
7. 4-Amino-2-methyl-5-(phosphooxymethyl)pyrimidine <=> 4-Amino-5-hydroxymethyl-2-methylpyrimidine diphosphate. ATP + 4-Amino-2-methyl-5-(phosphooxymethyl)pyrimidine <=> ADP + 4-Amino-5-hydroxymethyl-2-methylpyrimidine diphosphate (R04509, EC 2.7.4.7). Catalysed by hydroxymethylpyrimidine/phosphomethylpyrimidine kinase: SJ05684_b48220.
8. 4-Amino-5-hydroxymethyl-2-methylpyrimidine diphosphate + 2-(2-Carboxy-4-methylthiazol-5-yl)ethyl phosphate <=> Thiamin monophosphate. 4-Amino-5-hydroxymethyl-2-methylpyrimidine diphosphate + 2-(2-Carboxy-4-methylthiazol-5-yl)ethyl phosphate <=> Thiamin monophosphate + Diphosphate + CO2 (R10712, EC 2.5.1.3). Catalysed by thiamine-phosphate pyrophosphorylase: SJ05684_b42650, SJ05684_c28020.
9. Thiamin monophosphate <=> Thiamin diphosphate. Reaction R00617. No gene is listed for this step.

## GABA (gamma-Aminobutyrate) shunt (module M00027, partly present)
1. L-Glutamate <=> 4-Aminobutanoate. Reaction R00261. No gene is listed for this step.
2. 4-Aminobutanoate <=> Succinate semialdehyde. 4-Aminobutanoate + 2-Oxoglutarate <=> Succinate semialdehyde + L-Glutamate (R01648, EC 2.6.1.19). Catalysed by 4-aminobutyrate aminotransferase: SJ05684_b51920. Alternatively: 4-Aminobutanoate + Pyruvate <=> Succinate semialdehyde + L-Alanine (R10178, EC 2.6.1.96). Catalysed by 4-aminobutyrate---pyruvate transaminase: SJ05684_b52390.
3. Succinate semialdehyde <=> Succinate. Succinate semialdehyde + NAD+ + H2O <=> Succinate + NADH + H+ (R00713, EC 1.2.1.16). Catalysed by succinate-semialdehyde dehydrogenase / glutarate-semialdehyde dehydrogenase: SJ05684_b49380, SJ05684_b51940, SJ05684_b52410, SJ05684_b53440, SJ05684_c33820. Alternatively: Succinate semialdehyde + NADP+ + H2O <=> Succinate + NADPH + H+ (R00714, EC 1.2.1.16, 1.2.1.79). Catalysed by succinate-semialdehyde dehydrogenase / glutarate-semialdehyde dehydrogenase: SJ05684_b49380, SJ05684_b51940, SJ05684_b52410, SJ05684_b53440, SJ05684_c33820.

## Purine degradation, xanthine => urea (module M00546, partly present)
1. Xanthine <=> Urate. Reaction R02103 (SJ05684_b42090, SJ05684_b42100, SJ05684_b46640, SJ05684_c24670, SJ05684_b46650, SJ05684_c24680, SJ05684_b42110), as in step 7 of module M00958.
2. Urate <=> 5-Hydroxyisourate. Reaction R02106 or R09514. No gene is listed for this step.
3. 5-Hydroxyisourate <=> 5-Hydroxy-2-oxo-4-ureido-2,5-dihydro-1H-imidazole-5-carboxylate. 5-Hydroxyisourate + H2O <=> 5-Hydroxy-2-oxo-4-ureido-2,5-dihydro-1H-imidazole-5-carboxylate (R06601, EC 3.5.2.17). Catalysed by 5-hydroxyisourate hydrolase: SJ05684_b46630, SJ05684_c24730.
